L-glutamate degradation XI (reductive Stickland reaction) in an organism or community that the file does not name
Subsystem of LF82 (PaulineGHG/aucomana), a genome-scale metabolic model of an organism or community that the file does not name. It holds 3 reactions and 5 genes.

- L-glutamate + NAD+ + H2O <=> 2-oxoglutarate + ammonium + NADH + H+ in the cytosol. L-Glutamate:NAD+ oxidoreductase (deaminating), encoded by predicted_UTI89_C0015_vs_CU651637.1;predicted_c0018_vs_CU651637.1.
- butanoyl-CoA + acetate <=> butanoate + acetyl-CoA in the cytosol. acetate CoA-transferase, encoded by (LF82_0188) or (LF82_2872) or (LF82_0185).
- (R)-2-hydroxyglutaryl-CoA => H2O + (E)-glutaconyl-CoA in the cytosol. rxn02768, encoded by LF82_3487.